Glycerophospholipid metabolism in an organism or community that the file does not name
Subsystem of SRR9206274.asm1 (Gibbons-Lab/2021_microbiome_course_data), a genome-scale metabolic model of an organism or community that the file does not name. It holds 98 reactions and 12 genes.
The model file names no subsystems; reactions are grouped by the subsystem or pathway that their identifiers have in BiGG, VMH, KEGG or MetaCyc, so a group may be only a fragment of its pathway.

- 2-Acyl-sn-glycero-3-phosphoethanolamine (n-C14:0) + ATP + Tetradecanoate (n-C14:0) => AMP + Phosphatidylethanolamine (ditetradecanoyl, n-C14:0) + Diphosphate in the cytosol. 2-acyl-glycerophospho-ethanolamine acyltransferase (n-C14:0), encoded by k141_31_212. MetaNetX MNXR94758.
- 2-Acyl-sn-glycero-3-phosphoethanolamine (n-C16:0) + ATP + Hexadecanoate (n-C16:0) => AMP + Phosphatidylethanolamine (dihexadecanoyl, n-C16:0) + Diphosphate in the cytosol. 2-acyl-glycerophospho-ethanolamine acyltransferase (n-C16:0) (EC 2.3.1.40), encoded by k141_31_212. MetaNetX MNXR94760.
- 2-Acyl-sn-glycero-3-phosphoethanolamine (n-C18:0) + ATP + Octadecanoate (n-C18:0) => AMP + Phosphatidylethanolamine (dioctadecanoyl, n-C18:0) + Diphosphate in the cytosol. 2-acyl-glycerophospho-ethanolamine acyltransferase (n-C18:0) (EC 2.3.1.40), encoded by k141_31_212. MetaNetX MNXR94762.
- 2-Acyl-sn-glycero-3-phosphoethanolamine (n-C18:1) + ATP + Octadecenoate (n-C18:1) => AMP + Phosphatidylethanolamine (dioctadec-11-enoyl, n-C18:1) + Diphosphate in the cytosol. 2-acyl-glycerophospho-ethanolamine acyltransferase (n-C18:1), encoded by k141_31_212. MetaNetX MNXR94763.
- 2-Acyl-sn-glycero-3-phosphoglycerol (n-C18:1) + ATP + Octadecenoate (n-C18:1) => AMP + Phosphatidylglycerol (dioctadec-11-enoyl, n-C18:1) + Diphosphate in the cytosol. 2-acyl-glycerophospho-glycerol acyltransferase (n-C18:1), encoded by k141_31_212. MetaNetX MNXR94777.
- Dodecanoyl-ACP (n-C12:0ACP) + H+ + Phosphate => Acyl carrier protein + Dodecanoly-phosphate (n-C12:0) in the cytosol. Acyl-(acyl carrier protein):phosphate acyltransferase (C12:0), encoded by k141_110_16. MetaNetX MNXR95395.
- Dodecanoly-phosphate (n-C12:0) + H2O => Dodecanoate (n-C12:0) + 2 H+ + Phosphate in the cytosol. Acylphosphatase (C12:0), no gene assigned. MetaNetX MNXR95876.
- 2-Acyl-sn-glycero-3-phosphoglycerol (n-C12:0) + ATP + Dodecanoate (n-C12:0) => AMP + Phosphatidylglycerol (didodecanoyl, n-C12:0) + Diphosphate in the cytosol. 2-acyl-glycerophospho-glycerol acyltransferase (n-C12:0), encoded by k141_31_212. MetaNetX MNXR94771.
- H+ + Phosphate + Cis-tetradec-7-enoyl-[acyl-carrier protein] (n-C14:1) => Acyl carrier protein + Tetradecanoyl-phosphate (n-C14:1) in the cytosol. Acyl-(acyl carrier protein):phosphate acyltransferase (C14:1), encoded by k141_110_16. MetaNetX MNXR95397.
- H2O + Tetradecanoyl-phosphate (n-C14:1) => 2 H+ + Phosphate + Tetradecenoate (n-C14:1) in the cytosol. Acylphosphatase (C14:1), no gene assigned. MetaNetX MNXR95878.
- 2-Acyl-sn-glycero-3-phosphoethanolamine (n-C14:1) + ATP + Tetradecenoate (n-C14:1) => AMP + Phosphatidylethanolamine (ditetradec-7-enoyl, n-C14:1) + Diphosphate in the cytosol. 2-acyl-glycerophospho-ethanolamine acyltransferase (n-C14:1), encoded by k141_31_212. MetaNetX MNXR94759.
- 2-Acyl-sn-glycero-3-phosphoglycerol (n-C14:1) + ATP + Tetradecenoate (n-C14:1) => AMP + Phosphatidylglycerol (ditetradec-7-enoyl, n-C14:1) + Diphosphate in the cytosol. 2-acyl-glycerophospho-glycerol acyltransferase (n-C14:1), encoded by k141_31_212. MetaNetX MNXR94773.
- H+ + Cis-hexadec-9-enoyl-[acyl-carrier protein] (n-C16:1) + Phosphate => Acyl carrier protein + Hexadecanoyl-phosphate (n-C16:1) in the cytosol. Acyl-(acyl carrier protein):phosphate acyltransferase (C16:1), encoded by k141_110_16. MetaNetX MNXR95399.
- H2O + Hexadecanoyl-phosphate (n-C16:1) => 2 H+ + Hexadecenoate (n-C16:1) + Phosphate in the cytosol. Acylphosphatase (C16:1), no gene assigned. MetaNetX MNXR95880.
- 2-Acyl-sn-glycero-3-phosphoethanolamine (n-C16:1) + ATP + Hexadecenoate (n-C16:1) => AMP + Phosphatidylethanolamine (dihexadec-9enoyl, n-C16:1) + Diphosphate in the cytosol. 2-acyl-glycerophospho-ethanolamine acyltransferase (n-C16:1), encoded by k141_31_212. MetaNetX MNXR94761.
- 1,2-Diacyl-sn-glycerol (ditetradecanoyl, n-C14:0) + ATP => ADP + H+ + 1,2-ditetradecanoyl-sn-glycerol 3-phosphate in the cytosol. Diacylglycerol kinase (n-C14:0), encoded by k141_108_13 or k141_18_75. MetaNetX MNXR97092.
- CTP + H+ + 1,2-ditetradecanoyl-sn-glycerol 3-phosphate => CDP-1,2-ditetradecanoylglycerol + Diphosphate in the cytosol. CDP-diacylglycerol synthetase (n-C14:0) (EC 2.7.7.41), encoded by k141_131_72 or k141_33_40. MetaNetX MNXR97155.
- CDP-1,2-ditetradecanoylglycerol + Glycerol 3-phosphate => CMP + H+ + Phosphatidylglycerophosphate (ditetradecanoyl, n-C14:0) in the cytosol. Phosphatidylglycerol synthase (n-C14:0), no gene assigned. MetaNetX MNXR102590.
- H2O + Phosphatidylglycerophosphate (ditetradecanoyl, n-C14:0) => Phosphatidylglycerol (ditetradecanoyl, n-C14:0) + Phosphate in the cytosol. Phosphatidylglycerol phosphate phosphatase (n-C14:0), no gene assigned. MetaNetX MNXR102561.
- 1,2-Diacyl-sn-glycerol (ditetradec-7-enoyl, n-C14:1) + ATP => ADP + H+ + 1,2-ditetradec-7-enoyl-sn-glycerol 3-phosphate in the cytosol. Diacylglycerol kinase (n-C14:1), encoded by k141_108_13. MetaNetX MNXR97093.
- CTP + H+ + 1,2-ditetradec-7-enoyl-sn-glycerol 3-phosphate => CDP-1,2-ditetradec-7-enoylglycerol + Diphosphate in the cytosol. CDP-diacylglycerol synthetase (n-C14:1) (EC 2.7.7.41), encoded by k141_131_72 or k141_33_40. MetaNetX MNXR97156.
- CDP-1,2-ditetradec-7-enoylglycerol + Glycerol 3-phosphate => CMP + H+ + Phosphatidylglycerophosphate (ditetradec-7-enoyl, n-C14:1) in the cytosol. Phosphatidylglycerol synthase (n-C14:1), no gene assigned. MetaNetX MNXR102591.
- CDP-1,2-ditetradec-7-enoylglycerol + L-Serine => CMP + H+ + Phosphatidylserine (ditetradec-7-enoyl, n-C14:1) in the cytosol. Phosphatidylserine syntase (n-C14:1), encoded by k141_33_101. MetaNetX MNXR103268.
- H+ + Phosphatidylserine (ditetradec-7-enoyl, n-C14:1) => CO2 + Phosphatidylethanolamine (ditetradec-7-enoyl, n-C14:1) in the cytosol. Phosphatidylserine decarboxylase (n-C14:1), encoded by k141_33_100. MetaNetX MNXR103231.
- 1,2-Diacyl-sn-glycerol (dihexadecanoyl, n-C16:0) + ATP => ADP + H+ + 1,2-dihexadecanoyl-sn-glycerol 3-phosphate in the cytosol. Diacylglycerol kinase (n-C16:0) (EC 2.7.1.107), encoded by k141_108_13 or k141_18_75. MetaNetX MNXR97094.
- CTP + H+ + 1,2-dihexadecanoyl-sn-glycerol 3-phosphate => CDP-1,2-dihexadecanoylglycerol + Diphosphate in the cytosol. CDP-diacylglycerol synthetase (n-C16:0) (EC 2.7.7.41), encoded by k141_131_72 or k141_33_40. MetaNetX MNXR97157.
- CDP-1,2-dihexadecanoylglycerol + Phosphatidylglycerol (dihexadecanoyl, n-C16:0) <=> Cardiolipin (tetrahexadecanoyl, n-C16:0) + CMP + H+ in the cytosol. CLS, no gene assigned.
- 2 Phosphatidylglycerol (dihexadecanoyl, n-C16:0) <=> Cardiolipin (tetrahexadecanoyl, n-C16:0) + Glycerol in the cytosol. Cardiolipin synthase (n-C16:0), encoded by k141_33_65. MetaNetX MNXR96784.
- CDP-1,2-dihexadecanoylglycerol + Glycerol 3-phosphate => CMP + H+ + Phosphatidylglycerophosphate (dihexadecanoyl, n-C16:0) in the cytosol. Phosphatidylglycerol synthase (n-C16:0) (EC 2.7.8.5), no gene assigned. MetaNetX MNXR102592.
- H2O + Phosphatidylglycerophosphate (dihexadecanoyl, n-C16:0) => Phosphatidylglycerol (dihexadecanoyl, n-C16:0) + Phosphate in the cytosol. Phosphatidylglycerol phosphate phosphatase (n-C16:0) (EC 3.1.3.27), encoded by k141_18_75. MetaNetX MNXR102563.
- 1,2-Diacyl-sn-glycerol (dihexadec-9-enoyl, n-C16:1) + ATP => ADP + H+ + 1,2-dihexadec-9-enoyl-sn-glycerol 3-phosphate in the cytosol. Diacylglycerol kinase (n-C16:1), encoded by k141_108_13 or k141_18_75. MetaNetX MNXR97097.
- CTP + H+ + 1,2-dihexadec-9-enoyl-sn-glycerol 3-phosphate => CDP-1,2-dihexadec-9-enoylglycerol + Diphosphate in the cytosol. CDP-diacylglycerol synthetase (n-C16:1) (EC 2.7.7.41), encoded by k141_131_72 or k141_33_40. MetaNetX MNXR97159.
- CDP-1,2-dihexadec-9-enoylglycerol + Glycerol 3-phosphate => CMP + H+ + Phosphatidylglycerophosphate (dihexadec-9-enoyl, n-C16:1) in the cytosol. Phosphatidylglycerol synthase (n-C16:1) (EC 2.7.8.5), no gene assigned. MetaNetX MNXR102594.
- H2O + Phosphatidylglycerophosphate (dihexadec-9-enoyl, n-C16:1) => Phosphatidylglycerol (dihexadec-9-enoyl, n-C16:1) + Phosphate in the cytosol. Phosphatidylglycerol phosphate phosphatase (n-C16:1) (EC 3.1.3.27), no gene assigned. MetaNetX MNXR102565.
- CDP-1,2-dihexadec-9-enoylglycerol + L-Serine => CMP + H+ + Phosphatidylserine (dihexadec-9-enoyl, n-C16:1) in the cytosol. Phosphatidylserine syntase (n-C16:1) (EC 2.7.8.8), encoded by k141_33_101. MetaNetX MNXR103270.
- H+ + Phosphatidylserine (dihexadec-9-enoyl, n-C16:1) => CO2 + Phosphatidylethanolamine (dihexadec-9enoyl, n-C16:1) in the cytosol. Phosphatidylserine decarboxylase (n-C16:1) (EC 4.1.1.65), encoded by k141_33_100. MetaNetX MNXR103233.
- 1,2-Diacyl-sn-glycerol (dioctadecanoyl, n-C18:0) + ATP => ADP + H+ + 1,2-dioctadecanoyl-sn-glycerol 3-phosphate in the cytosol. Diacylglycerol kinase (n-C18:0), encoded by k141_108_13 or k141_18_75. MetaNetX MNXR97098.
- CTP + H+ + 1,2-dioctadecanoyl-sn-glycerol 3-phosphate => CDP-1,2-dioctadecanoylglycerol + Diphosphate in the cytosol. CDP-diacylglycerol synthetase (n-C18:0) (EC 2.7.7.41), encoded by k141_131_72 or k141_33_40. MetaNetX MNXR97160.
- CDP-1,2-dioctadecanoylglycerol + Glycerol 3-phosphate => CMP + H+ + Phosphatidylglycerophosphate (dioctadecanoyl, n-C18:0) in the cytosol. Phosphatidylglycerol synthase (n-C18:0) (EC 2.7.8.5), no gene assigned. MetaNetX MNXR102595.
- H2O + Phosphatidylglycerophosphate (dioctadecanoyl, n-C18:0) => Phosphatidylglycerol (dioctadecanoyl, n-C18:0) + Phosphate in the cytosol. Phosphatidylglycerol phosphate phosphatase (n-C18:0) (EC 3.1.3.27), no gene assigned. MetaNetX MNXR102566.
- 1,2-Diacyl-sn-glycerol (dioctadec-11-enoyl, n-C18:1) + ATP => ADP + H+ + 1,2-dioctadec-11-enoyl-sn-glycerol 3-phosphate in the cytosol. Diacylglycerol kinase (n-C18:1), encoded by k141_108_13 or k141_18_75. MetaNetX MNXR97100.
- CTP + H+ + 1,2-dioctadec-11-enoyl-sn-glycerol 3-phosphate => CDP-1,2-dioctadec-11-enoylglycerol + Diphosphate in the cytosol. CDP-diacylglycerol synthetase (n-C18:1) (EC 2.7.7.41), encoded by k141_131_72 or k141_33_40. MetaNetX MNXR97161.
- CDP-1,2-dioctadec-11-enoylglycerol + Glycerol 3-phosphate => CMP + H+ + Phosphatidylglycerophosphate (dioctadec-11-enoyl, n-C18:1) in the cytosol. Phosphatidylglycerol synthase (n-C18:1) (EC 2.7.8.5), no gene assigned. MetaNetX MNXR102596.
- Dihydroxyacetone phosphate + H+ + NADH <=> Glycerol 3-phosphate + NAD+ in the cytosol. Glycerol 3 phosphate dehydrogenase  NAD (EC 1.1.1.8, 1.1.1.94), encoded by k141_131_277. Rhea 11092, 11093; KEGG R00842; MetaNetX MNXR99876.
- Dodecanoyl-ACP (n-C12:0ACP) + Glycerol 3-phosphate => 1-dodecanoyl-sn-glycerol 3-phosphate + Acyl carrier protein in the cytosol. Glycerol-3-phosphate acyltransferase (C12:0) (EC 2.3.1.15), encoded by k141_110_16. MetaNetX MNXR99854.
- 1-dodecanoyl-sn-glycerol 3-phosphate + Dodecanoyl-ACP (n-C12:0ACP) => Acyl carrier protein + 1,2-didodecanoyl-sn-glycerol 3-phosphate in the cytosol. 1-tetradecanoyl-sn-glycerol 3-phosphate O-acyltransferase (n-C12:0) (EC 2.3.1.51), encoded by k141_133_151. MetaNetX MNXR95558.
- CTP + H+ + 1,2-didodecanoyl-sn-glycerol 3-phosphate => CDP-1,2-didodecanoylglycerol + Diphosphate in the cytosol. CDP-diacylglycerol synthetase (n-C12:0) (EC 2.7.7.41), encoded by k141_131_72 or k141_33_40. MetaNetX MNXR97154.
- CDP-1,2-didodecanoylglycerol + Glycerol 3-phosphate => CMP + H+ + Phosphatidylglycerophosphate (didodecanoyl, n-C12:0) in the cytosol. Phosphatidylglycerol synthase (n-C12:0) (EC 2.7.8.5), no gene assigned. MetaNetX MNXR102589.
- CDP-1,2-didodecanoylglycerol + L-Serine => CMP + H+ + Phosphatidylserine (didodecanoyl, n-C12:0) in the cytosol. Phosphatidylserine syntase (n-C12:0) (EC 2.7.8.8), encoded by k141_33_101. MetaNetX MNXR103266.
- H+ + Phosphatidylserine (didodecanoyl, n-C12:0) => CO2 + Phosphatidylethanolamine (didodecanoyl, n-C12:0) in the cytosol. Phosphatidylserine decarboxylase (n-C12:0) (EC 4.1.1.65), encoded by k141_33_100. MetaNetX MNXR103229.
- Glycerol 3-phosphate + Cis-tetradec-7-enoyl-[acyl-carrier protein] (n-C14:1) => 1-tetradec-7-enoyl-sn-glycerol 3-phosphate + Acyl carrier protein in the cytosol. Glycerol-3-phosphate acyltransferase (C14:1) (EC 2.3.1.15), encoded by k141_110_16. MetaNetX MNXR99856.
- 1-tetradec-7-enoyl-sn-glycerol 3-phosphate + Cis-tetradec-7-enoyl-[acyl-carrier protein] (n-C14:1) => Acyl carrier protein + 1,2-ditetradec-7-enoyl-sn-glycerol 3-phosphate in the cytosol. 1-tetradec-7-enoyl-sn-glycerol 3-phosphate O-acyltransferase (n-C14:1) (EC 2.3.1.51), encoded by k141_133_151. MetaNetX MNXR95560.
- Glycerol 3-phosphate + Cis-hexadec-9-enoyl-[acyl-carrier protein] (n-C16:1) => 1-hexadec-9-enoyl-sn-glycerol 3-phosphate + Acyl carrier protein in the cytosol. Glycerol-3-phosphate acyltransferase (C16:1) (EC 2.3.1.15), encoded by k141_110_16. MetaNetX MNXR99859.
- 1-hexadec-9-enoyl-sn-glycerol 3-phosphate + Cis-hexadec-9-enoyl-[acyl-carrier protein] (n-C16:1) => Acyl carrier protein + 1,2-dihexadec-9-enoyl-sn-glycerol 3-phosphate in the cytosol. 1-hexadec-7-enoyl-sn-glycerol 3-phosphate O-acyltransferase (n-C16:1) (EC 2.3.1.51), encoded by k141_133_151. MetaNetX MNXR95564.
- 2-Acyl-sn-glycero-3-phosphoethanolamine (n-C14:1) + H2O => Sn-Glycero-3-phosphoethanolamine + H+ + Tetradecenoate (n-C14:1) in the cytosol. Lysophospholipase L2 (2-acylglycerophosphoethanolamine, n-C14:1), no gene assigned. MetaNetX MNXR101185.
- Sn-Glycero-3-phosphoethanolamine + H2O => Ethanolamine + Glycerol 3-phosphate + H+ in the cytosol. Glycerophosphodiester phosphodiesterase (Glycerophosphoethanolamine) (EC 3.1.4.2, 3.1.4.46), no gene assigned. Rhea 29319, 29320; KEGG R01470; MetaNetX MNXR100411.
- 2-Acyl-sn-glycero-3-phosphoethanolamine (n-C16:1) + H2O => Sn-Glycero-3-phosphoethanolamine + H+ + Hexadecenoate (n-C16:1) in the cytosol. Lysophospholipase L2 (2-acylglycerophosphoethanolamine, n-C16:1), no gene assigned. MetaNetX MNXR101187.
- H2O + Phosphatidylglycerophosphate (didodecanoyl, n-C12:0) => Phosphatidylglycerol (didodecanoyl, n-C12:0) + Phosphate in the periplasm. Phosphatidylglycerol phosphate phosphatase (periplasm, n-C14:0) (EC 3.1.3.27), no gene assigned. MetaNetX MNXR102560.
- 2 Phosphatidylglycerol (didodecanoyl, n-C12:0) <=> Cardiolipin (tetradodecanoyl, n-C12:0) + Glycerol in the periplasm. Cardiolipin synthase (periplasmic, n-C12:0), encoded by k141_131_202 or k141_33_65. MetaNetX MNXR96781.
- Cardiolipin (tetradodecanoyl, n-C12:0) + H2O => H+ + 1,2-didodecanoyl-sn-glycerol 3-phosphate + Phosphatidylglycerol (didodecanoyl, n-C12:0) in the periplasm. Cardiolipin hydrolase (periplasm, n-C12:0), no gene assigned. MetaNetX MNXR96774.
- H2O + 1,2-didodecanoyl-sn-glycerol 3-phosphate => 1-dodecanoyl-sn-glycerol 3-phosphate + Dodecanoate (n-C12:0) + H+ in the periplasm. Phospholipase A2 (phosphatidate, n-C12:0) (periplasm) (EC 3.1.1.4), no gene assigned. MetaNetX MNXR102989.
- 1-dodecanoyl-sn-glycerol 3-phosphate + H2O => Dodecanoate (n-C12:0) + Glycerol 3-phosphate + H+ in the periplasm. Lysophospholipase L1 (2-acylglycerophosphotidate, n-C12:0) (periplasm) (EC 3.1.1.5), no gene assigned. MetaNetX MNXR101141.
- H2O + Phosphatidylglycerol (didodecanoyl, n-C12:0) => 2-Acyl-sn-glycero-3-phosphoglycerol (n-C12:0) + Dodecanoate (n-C12:0) + H+ in the periplasm. Phospholipase A1 (phosphatidylglycerol, n-C12:0) (periplasm), no gene assigned. MetaNetX MNXR102981.
- 2 Phosphatidylglycerol (ditetradecanoyl, n-C14:0) <=> Cardiolipin (tetratetradecanoyl, n-C14:0) + Glycerol in the periplasm. Cardiolipin synthase (periplasmic, n-C14:0), encoded by k141_131_202 or k141_33_65. MetaNetX MNXR96782.
- Cardiolipin (tetratetradecanoyl, n-C14:0) + H2O => H+ + 1,2-ditetradecanoyl-sn-glycerol 3-phosphate + Phosphatidylglycerol (ditetradecanoyl, n-C14:0) in the periplasm. Cardiolipin hydrolase (periplasm, n-C14:0), no gene assigned. MetaNetX MNXR96775.
- H2O + 1,2-ditetradecanoyl-sn-glycerol 3-phosphate => 1,2-Diacyl-sn-glycerol (ditetradecanoyl, n-C14:0) + Phosphate in the periplasm. Phosphatidate phosphatase (periplasmic, n-C14:0), no gene assigned. MetaNetX MNXR102348.
- 2 Phosphatidylglycerol (ditetradec-7-enoyl, n-C14:1) <=> Cardiolipin (tetratetradec-7-enoyl, n-C14:1) + Glycerol in the periplasm. Cardiolipin synthase (periplasmic, n-C14:1), encoded by k141_131_202 or k141_33_65. MetaNetX MNXR96783.
- Cardiolipin (tetratetradec-7-enoyl, n-C14:1) + H2O => H+ + 1,2-ditetradec-7-enoyl-sn-glycerol 3-phosphate + Phosphatidylglycerol (ditetradec-7-enoyl, n-C14:1) in the periplasm. Cardiolipin hydrolase (periplasm, n-C14:1), no gene assigned. MetaNetX MNXR96776.
- H2O + 1,2-ditetradec-7-enoyl-sn-glycerol 3-phosphate => 1,2-Diacyl-sn-glycerol (ditetradec-7-enoyl, n-C14:1) + Phosphate in the periplasm. Phosphatidate phosphatase (periplasmic, n-C14:1), no gene assigned. MetaNetX MNXR102349.
- H2O + Phosphatidylglycerol (ditetradec-7-enoyl, n-C14:1) => 2-Acyl-sn-glycero-3-phosphoglycerol (n-C14:1) + H+ + Tetradecenoate (n-C14:1) in the periplasm. Phospholipase A1 (phosphatidylglycerol, n-C14:1) (periplasm), no gene assigned. MetaNetX MNXR102983.
- 2 Phosphatidylglycerol (dihexadecanoyl, n-C16:0) <=> Cardiolipin (tetrahexadecanoyl, n-C16:0) + Glycerol in the periplasm. Cardiolipin synthase (periplasmic, n-C16:0), encoded by k141_131_202 or k141_33_65. MetaNetX MNXR96784.
- Cardiolipin (tetrahexadecanoyl, n-C16:0) + H2O => H+ + 1,2-dihexadecanoyl-sn-glycerol 3-phosphate + Phosphatidylglycerol (dihexadecanoyl, n-C16:0) in the periplasm. Cardiolipin hydrolase (periplasm, n-C16:0), no gene assigned. MetaNetX MNXR96777.
- H2O + 1,2-dihexadecanoyl-sn-glycerol 3-phosphate => 1,2-Diacyl-sn-glycerol (dihexadecanoyl, n-C16:0) + Phosphate in the periplasm. Phosphatidate phosphatase (periplasmic, n-C16:0) (EC 3.1.3.4), no gene assigned. MetaNetX MNXR102350.
- 2 Phosphatidylglycerol (dihexadec-9-enoyl, n-C16:1) <=> Cardiolipin (tetrahexadec-9-enoyl, n-C16:1) + Glycerol in the periplasm. Cardiolipin synthase (periplasmic, n-C16:1), encoded by k141_131_202 or k141_33_65. MetaNetX MNXR96786.
- Cardiolipin (tetrahexadec-9-enoyl, n-C16:1) + H2O => H+ + 1,2-dihexadec-9-enoyl-sn-glycerol 3-phosphate + Phosphatidylglycerol (dihexadec-9-enoyl, n-C16:1) in the periplasm. Cardiolipin hydrolase (periplasm, n-C16:1), no gene assigned. MetaNetX MNXR96778.
- H2O + 1,2-dihexadec-9-enoyl-sn-glycerol 3-phosphate => 1,2-Diacyl-sn-glycerol (dihexadec-9-enoyl, n-C16:1) + Phosphate in the periplasm. Phosphatidate phosphatase (periplasmic, n-C16:1), no gene assigned. MetaNetX MNXR102353.
- 2 Phosphatidylglycerol (dioctadecanoyl, n-C18:0) <=> Cardiolipin (tetraoctadecanoyl, n-C18:0) + Glycerol in the periplasm. Cardiolipin synthase (periplasmic, n-C18:0), encoded by k141_131_202 or k141_33_65. MetaNetX MNXR96787.
- Cardiolipin (tetraoctadecanoyl, n-C18:0) + H2O => H+ + 1,2-dioctadecanoyl-sn-glycerol 3-phosphate + Phosphatidylglycerol (dioctadecanoyl, n-C18:0) in the periplasm. Cardiolipin hydrolase (periplasm, n-C18:0), no gene assigned. MetaNetX MNXR96779.
- H2O + 1,2-dioctadecanoyl-sn-glycerol 3-phosphate => 1,2-Diacyl-sn-glycerol (dioctadecanoyl, n-C18:0) + Phosphate in the periplasm. Phosphatidate phosphatase (periplasmic, n-C18:0), no gene assigned. MetaNetX MNXR102354.
- 2 Phosphatidylglycerol (dioctadec-11-enoyl, n-C18:1) <=> Cardiolipin (tetraoctadec-11-enoyl, n-C18:1) + Glycerol in the periplasm. Cardiolipin synthase (periplasmic, n-C18:1), encoded by k141_131_202 or k141_33_65. MetaNetX MNXR96788.
- Cardiolipin (tetraoctadec-11-enoyl, n-C18:1) + H2O => H+ + 1,2-dioctadec-11-enoyl-sn-glycerol 3-phosphate + Phosphatidylglycerol (dioctadec-11-enoyl, n-C18:1) in the periplasm. Cardiolipin hydrolase (periplasm, n-C18:1), no gene assigned. MetaNetX MNXR96780.
- H2O + 1,2-dioctadec-11-enoyl-sn-glycerol 3-phosphate => 1,2-Diacyl-sn-glycerol (dioctadec-11-enoyl, n-C18:1) + Phosphate in the periplasm. Phosphatidate phosphatase (periplasmic, n-C18:1), no gene assigned. MetaNetX MNXR102356.
- H2O + Phosphatidylglycerol (dioctadec-11-enoyl, n-C18:1) => 2-Acyl-sn-glycero-3-phosphoglycerol (n-C18:1) + H+ + Octadecenoate (n-C18:1) in the periplasm. Phospholipase A1 (phosphatidylglycerol, n-C18:1) (periplasm), no gene assigned. MetaNetX MNXR102987.
- H2O + Phosphatidylglycerophosphate (ditetradecanoyl, n-C14:0) => Phosphatidylglycerol (ditetradecanoyl, n-C14:0) + Phosphate in the periplasm. Phosphatidylglycerol phosphate phosphatase (periplasm, n-C14:0), no gene assigned. MetaNetX MNXR102561.
- H2O + Phosphatidylglycerophosphate (ditetradec-7-enoyl, n-C14:1) => Phosphatidylglycerol (ditetradec-7-enoyl, n-C14:1) + Phosphate in the periplasm. Phosphatidylglycerol phosphate phosphatase (periplasm, n-C14:1), no gene assigned. MetaNetX MNXR102562.
- H2O + Phosphatidylglycerophosphate (dihexadecanoyl, n-C16:0) => Phosphatidylglycerol (dihexadecanoyl, n-C16:0) + Phosphate in the periplasm. Phosphatidylglycerol phosphate phosphatase (periplasm, n-C16:0) (EC 3.1.3.27), no gene assigned. MetaNetX MNXR102563.
- H2O + Phosphatidylglycerophosphate (dihexadec-9-enoyl, n-C16:1) => Phosphatidylglycerol (dihexadec-9-enoyl, n-C16:1) + Phosphate in the periplasm. Phosphatidylglycerol phosphate phosphatase (periplasm, n-C16:1) (EC 3.1.3.27), no gene assigned. MetaNetX MNXR102565.
- H2O + Phosphatidylglycerophosphate (dioctadecanoyl, n-C18:0) => Phosphatidylglycerol (dioctadecanoyl, n-C18:0) + Phosphate in the periplasm. Phosphatidylglycerol phosphate phosphatase (periplasm, n-C18:0) (EC 3.1.3.27), no gene assigned. MetaNetX MNXR102566.
- H2O + Phosphatidylglycerophosphate (dioctadec-11-enoyl, n-C18:1) => Phosphatidylglycerol (dioctadec-11-enoyl, n-C18:1) + Phosphate in the periplasm. Phosphatidylglycerol phosphate phosphatase (periplasm, n-C18:1) (EC 3.1.3.27), no gene assigned. MetaNetX MNXR102567.
- H2O + Phosphatidylethanolamine (ditetradecanoyl, n-C14:0) => 2-Acyl-sn-glycero-3-phosphoethanolamine (n-C14:0) + H+ + Tetradecanoate (n-C14:0) in the periplasm. Phospholipase A1 (phosphatidylethanolamine, n-C14:0) (periplasm), no gene assigned. MetaNetX MNXR102975.
- H2O + Phosphatidylethanolamine (ditetradec-7-enoyl, n-C14:1) => 2-Acyl-sn-glycero-3-phosphoethanolamine (n-C14:1) + H+ + Tetradecenoate (n-C14:1) in the periplasm. Phospholipase A1 (phosphatidylethanolamine, n-C14:1) (periplasm), no gene assigned. MetaNetX MNXR102976.
- H2O + Phosphatidylethanolamine (dihexadecanoyl, n-C16:0) => 2-Acyl-sn-glycero-3-phosphoethanolamine (n-C16:0) + H+ + Hexadecanoate (n-C16:0) in the periplasm. Phospholipase A1 (phosphatidylethanolamine, n-C16:0) (periplasm) (EC 3.1.1.32), no gene assigned. MetaNetX MNXR102977.
- H2O + Phosphatidylethanolamine (dihexadec-9enoyl, n-C16:1) => 2-Acyl-sn-glycero-3-phosphoethanolamine (n-C16:1) + H+ + Hexadecenoate (n-C16:1) in the periplasm. Phospholipase A1 (phosphatidylethanolamine, n-C16:1) (periplasm), no gene assigned. MetaNetX MNXR102978.
- H2O + Phosphatidylethanolamine (dioctadecanoyl, n-C18:0) => 2-Acyl-sn-glycero-3-phosphoethanolamine (n-C18:0) + H+ + Octadecanoate (n-C18:0) in the periplasm. Phospholipase A1 (phosphatidylethanolamine, n-C18:0) (periplasm) (EC 3.1.1.32), no gene assigned. MetaNetX MNXR102979.
- H2O + Phosphatidylethanolamine (dioctadec-11-enoyl, n-C18:1) => 2-Acyl-sn-glycero-3-phosphoethanolamine (n-C18:1) + H+ + Octadecenoate (n-C18:1) in the periplasm. Phospholipase A1 (phosphatidylethanolamine, n-C18:1) (periplasm), no gene assigned. MetaNetX MNXR102980.
- H2O + Phosphatidylethanolamine (didodecanoyl, n-C12:0) => 1-Acyl-sn-glycero-3-phosphoethanolamine (n-C12:0) + Dodecanoate (n-C12:0) + H+ in the periplasm. Phospholipase A2 (phosphatidylethanolamine, n-C12:0) (periplasm), no gene assigned. MetaNetX MNXR102996.
- 1-Acyl-sn-glycero-3-phosphoethanolamine (n-C12:0) + H2O => Dodecanoate (n-C12:0) + Sn-Glycero-3-phosphoethanolamine + H+ in the periplasm. Lysophospholipase L1 (2-acylglycerophosphoethanolamine, n-C12:0) (periplasm), no gene assigned. MetaNetX MNXR101148.
- Sn-Glycero-3-phosphoethanolamine + H2O => Ethanolamine + Glycerol 3-phosphate + H+ in the periplasm. Glycerophosphodiester phosphodiesterase (Glycerophosphoethanolamine) (EC 3.1.4.2, 3.1.4.46), no gene assigned. Rhea 29319, 29320; KEGG R01470; MetaNetX MNXR100411.

Genes: k141_31_212, k141_110_16, k141_133_151, k141_131_202, k141_33_65, k141_108_13, k141_18_75, k141_131_72, k141_33_40, k141_131_277, k141_33_100, k141_33_101